# Citrate cycle (TCA cycle) - Phaeobacter inhibens 2.10
KEGG pathway pgl00020
Organism: Phaeobacter inhibens 2.10 (Prokaryotes > Bacteria > Alphaproteobacteria > Phaeobacter)
Derived from the reference map by orthology, which does not show that the pathway is active here.
Class: Metabolism > Carbohydrate metabolism

Citrate cycle (TCA cycle, Krebs cycle) (module M00009, complete in this genome):
1) Acetyl-CoA + Oxaloacetate <=> Citrate. Citrate + CoA <=> Acetyl-CoA + H2O + Oxaloacetate (R00351, EC 2.3.3.1, 2.3.3.5). Catalysed by citrate synthase: gltA1 (PGA2_c16800), gltA2 (PGA2_c26800).
2) Citrate <=> Isocitrate. Citrate <=> cis-Aconitate + H2O (R01325, EC 4.2.1.3). Catalysed by aconitate hydratase: acnA (PGA2_c17920). Then: Isocitrate <=> cis-Aconitate + H2O (R01900, EC 4.2.1.3). Catalysed by aconitate hydratase: acnA. Alternatively: Citrate <=> Isocitrate (R01324, EC 4.2.1.3). Catalysed by aconitate hydratase: acnA.
3) Isocitrate => 2-Oxoglutarate. Isocitrate + NADP+ <=> Oxalosuccinate + NADPH + H+ (R01899, EC 1.1.1.42). Catalysed by isocitrate dehydrogenase: icd (PGA2_c26340). Then: Oxalosuccinate <=> 2-Oxoglutarate + CO2 (R00268, EC 1.1.1.42). Catalysed by isocitrate dehydrogenase: icd. Alternatively: Isocitrate + NADP+ <=> 2-Oxoglutarate + CO2 + NADPH + H+ (R00267, EC 1.1.1.42). Catalysed by isocitrate dehydrogenase: icd.
4) 2-Oxoglutarate + Enzyme N6-(lipoyl)lysine => [Dihydrolipoyllysine-residue succinyltransferase] S-succinyldihydrolipoyllysine. 2-Oxoglutarate + Thiamin diphosphate <=> 3-Carboxy-1-hydroxypropyl-ThPP + CO2 (R00621, EC 1.2.4.2). Catalysed by 2-oxoglutarate dehydrogenase E1 component: sucA (PGA2_c03170). Then: 3-Carboxy-1-hydroxypropyl-ThPP + Enzyme N6-(lipoyl)lysine <=> [Dihydrolipoyllysine-residue succinyltransferase] S-succinyldihydrolipoyllysine + Thiamin diphosphate (R03316, EC 1.2.4.2). Catalysed by 2-oxoglutarate dehydrogenase E1 component: sucA. Alternatively: 2-Oxoglutarate + Enzyme N6-(lipoyl)lysine <=> [Dihydrolipoyllysine-residue succinyltransferase] S-succinyldihydrolipoyllysine + CO2 (R01700, EC 1.2.4.2). Catalysed by 2-oxoglutarate dehydrogenase E1 component: sucA.
5) [Dihydrolipoyllysine-residue succinyltransferase] S-succinyldihydrolipoyllysine <=> Succinyl-CoA + Enzyme N6-(dihydrolipoyl)lysine. Succinyl-CoA + Enzyme N6-(dihydrolipoyl)lysine <=> CoA + [Dihydrolipoyllysine-residue succinyltransferase] S-succinyldihydrolipoyllysine (R02570, EC 2.3.1.61). Catalysed by 2-oxoglutarate dehydrogenase E2 component (dihydrolipoamide succinyltransferase): sucB (PGA2_c03160).
6) Enzyme N6-(dihydrolipoyl)lysine <=> Enzyme N6-(lipoyl)lysine. Enzyme N6-(dihydrolipoyl)lysine + NAD+ <=> Enzyme N6-(lipoyl)lysine + NADH + H+ (R07618, EC 1.8.1.4). Catalysed by dihydrolipoyl dehydrogenase: lpdA (PGA2_95p350), lpd (PGA2_c03140), lpdA1 (PGA2_c17190).
7) Succinyl-CoA <=> Succinate. ATP + Succinate + CoA <=> ADP + Orthophosphate + Succinyl-CoA (R00405, EC 6.2.1.5). Catalysed by succinyl-CoA synthetase alpha subunit: sucD (PGA2_c03180); succinyl-CoA synthetase beta subunit: sucC (PGA2_c03190).
8) Succinate <=> Fumarate. Quinone + Succinate <=> Hydroquinone + Fumarate (R02164, EC 1.3.5.1). Catalysed by succinate dehydrogenase flavoprotein subunit: sdhA (PGA2_c03320); succinate dehydrogenase iron-sulfur subunit: sdhB (PGA2_c03340); succinate dehydrogenase cytochrome b subunit: sdhC (PGA2_c03300); succinate dehydrogenase membrane anchor subunit: sdhD (PGA2_c03310).
9) Fumarate <=> (S)-Malate. (S)-Malate <=> Fumarate + H2O (R01082, EC 4.2.1.2). Catalysed by fumarate hydratase, class II: fumC (PGA2_c13450).
10) (S)-Malate <=> Oxaloacetate. (S)-Malate + NAD+ <=> Oxaloacetate + NADH + H+ (R00342, EC 1.1.1.37). Catalysed by malate dehydrogenase: mdh (PGA2_c03210).

Pyruvate oxidation, pyruvate => acetyl-CoA (module M00307, complete in this genome):
1) Pyruvate + Thiamin diphosphate => 2-(alpha-Hydroxyethyl)thiamine diphosphate. Pyruvate + Thiamin diphosphate <=> 2-(alpha-Hydroxyethyl)thiamine diphosphate + CO2 (R00014, EC 1.2.4.1). Catalysed by pyruvate dehydrogenase E1 component subunit alpha: pdhA (PGA2_c17350); pyruvate dehydrogenase E1 component subunit beta: pdhB (PGA2_c17360); pyruvate dehydrogenase E1 component: PGA2_c16420.
2) 2-(alpha-Hydroxyethyl)thiamine diphosphate + Enzyme N6-(lipoyl)lysine <=> [Dihydrolipoyllysine-residue acetyltransferase] S-acetyldihydrolipoyllysine + Thiamin diphosphate (R03270, EC 1.2.4.1). Catalysed by pyruvate dehydrogenase E1 component subunit alpha: pdhA; pyruvate dehydrogenase E1 component subunit beta: pdhB; pyruvate dehydrogenase E1 component: PGA2_c16420.
3) [Dihydrolipoyllysine-residue acetyltransferase] S-acetyldihydrolipoyllysine <=> Acetyl-CoA + Enzyme N6-(dihydrolipoyl)lysine. Acetyl-CoA + Enzyme N6-(dihydrolipoyl)lysine <=> CoA + [Dihydrolipoyllysine-residue acetyltransferase] S-acetyldihydrolipoyllysine (R02569, EC 2.3.1.12). Catalysed by pyruvate dehydrogenase E2 component (dihydrolipoyllysine-residue acetyltransferase): pdhC (PGA2_c17370).
* Alternative to steps 1-3: Pyruvate => Acetyl-CoA. Pyruvate + CoA + NAD+ <=> Acetyl-CoA + CO2 + NADH + H+ (R00209, EC 1.2.1.104). Catalysed by pyruvate dehydrogenase E1 component subunit alpha: pdhA; pyruvate dehydrogenase E1 component subunit beta: pdhB; pyruvate dehydrogenase E1 component: PGA2_c16420; dihydrolipoyl dehydrogenase: lpdA, lpd, lpdA1; pyruvate dehydrogenase E2 component (dihydrolipoyllysine-residue acetyltransferase): pdhC.
4) Enzyme N6-(dihydrolipoyl)lysine <=> Enzyme N6-(lipoyl)lysine. Reaction R07618 (lpdA, lpd, lpdA1), as in step 6 of module M00009.

Further reactions:
* Oxaloacetate => Phosphoenolpyruvate. ATP + Oxaloacetate <=> ADP + Phosphoenolpyruvate + CO2 (R00341, EC 4.1.1.49). Catalysed by phosphoenolpyruvate carboxykinase (ATP): pckA (PGA2_c29750).
* Pyruvate => Oxaloacetate. ATP + Pyruvate + HCO3- <=> ADP + Orthophosphate + Oxaloacetate (R00344, EC 6.4.1.1). Catalysed by pyruvate carboxylase: pyc (PGA2_c09310).

Modules complete in this genome:
* Citrate cycle, first carbon oxidation, oxaloacetate => 2-oxoglutarate (M00010)
* Citrate cycle, second carbon oxidation, 2-oxoglutarate => oxaloacetate (M00011)
* Gluconeogenesis, oxaloacetate => fructose-6P (M00003)
* Citrate cycle (TCA cycle, Krebs cycle) (M00009)
* Pyruvate oxidation, pyruvate => acetyl-CoA (M00307)
